Path2Models BMID000000141284: Reactions with no subsystem (part 2 of 2)
Organism: Dehalococcoides sp. (strain BAV1)
352 reactions and 196 genes.

reaction | equation | compartment | EC | gene rule | PMID
MNXR20331_i | H(+) + a trans-2-enoyl-[acyl-carrier protein] + NADPH <-> NADP(+) + a 2,3,4-saturated fatty acyl-[acp] | intracellular | 1.3.1.10 | - | -
MNXR20330_i | H(+) + NADH(2-) + a trans-2-enoyl-[acyl-carrier protein] <-> a 2,3,4-saturated fatty acyl-[acp] + NAD(+) | intracellular | 1.3.1.9 | MetaCyc_GH6D_1119_MONOMER | -
MNXR36837_i | CO(2) + a 3-oxoacyl-[acp] + holo-[acyl-carrier protein] <-> a 2,3,4-saturated fatty acyl-[acp] + a malonyl-[acp] | intracellular | 2.3.1.41 | MetaCyc_GH6D_881_MONOMER | -
MNXR64020_i | a cis-delta11-3-oxo-C30:1-[acp] + CO(2) + holo-[acyl-carrier protein] <-> a cis-delta9-C28:1-[acp] + a malonyl-[acp] | intracellular | 2.3.1.41 | MetaCyc_GH6D_881_MONOMER | -
MNXR64045_i | a cis-delta5-C24:1-[acp] + a malonyl-[acp] <-> a cis-delta7-3-oxo-C26:1-[acp] + CO(2) + holo-[acyl-carrier protein] | intracellular | 2.3.1.41 | MetaCyc_GH6D_881_MONOMER | -
MNXR64052_i | H(+) + a cis-delta7-3-oxo-C26:1-[acp] + NADPH <-> a cis-delta7-3-hydroxyC26:1-[acp] + NADP(+) | intracellular | 1.1.1.100 | - | -
MNXR21506_i | H(+) + a 3-oxo-glutaryl-[acp] methyl ester + NADPH <-> a 3R-hydroxyglutaryl-[acp] methyl ester + NADP(+) | intracellular | 1.1.1.100 | MetaCyc_GH6D_1124_MONOMER | -
MNXR19616_i | H(+) + NADPH + a 3-oxoacyl-[acp] <-> NADP(+) + a (3R)-3-hydroxyacyl-[acyl-carrier protein] | intracellular | 1.1.1.100 | MetaCyc_GH6D_1124_MONOMER | -
MNXR19611_i | H2O + a trans-2-enoyl-[acyl-carrier protein] <-> a (3R)-3-hydroxyacyl-[acyl-carrier protein] | intracellular | 4.2.1.59 | - | -
MNXR23888_i | H(+) + a 3-oxo-petroslinoyl-[acp] + NADPH <-> a (R)-3-hydroxypetroselinoyl-[acp] + NADP(+) | intracellular | 1.1.1.100 | - | -
MNXR64039_i | H(+) + a cis-delta13-3-oxo-C32:1-[acp] + NADPH <-> a cis-delta13-3-hydroxyC32:1-[acp] + NADP(+) | intracellular | 1.1.1.100 | - | -
MNXR64051_i | H(+) + a cis-delta15-3-oxo-C34:1-[acp] + NADPH <-> a cis-delta15-3-hydroxyC34:1-[acp] + NADP(+) | intracellular | 1.1.1.100 | - | -
MNXR64059_i | H(+) + a cis,cis-delta19,37-3-oxo-C56:2-[acp] + NADPH <-> a cis,cis-delta19,37-3-hydroxy-C56:2-[acp] + NADP(+) | intracellular | 1.1.1.100 | MetaCyc_GH6D_1124_MONOMER | -
MNXR64065_i | H(+) + a cis,cis-delta15,27-3-oxo-C46:2-[acp] + NADPH <-> a cis,cis-delta15,27-3-hydroxyC46:2-[acp] + NADP(+) | intracellular | 1.1.1.100 | MetaCyc_GH6D_1124_MONOMER | -
MNXR64073_i | H(+) + a cis,cis-delta9,27-3-oxo-C46:2-[acp] + NADPH <-> a cis,cis-delta9,27-3-hydroxyC46:2-[acp] + NADP(+) | intracellular | 1.1.1.100 | MetaCyc_GH6D_1124_MONOMER | -
MNXR23878_i | H(+) + NADPH + a 3-oxo-myristoyl-[acp] <-> NADP(+) + an (3R)-3-hydroxymyristoyl-[acp] | intracellular | 1.1.1.100 | - | -
MNXR23879_i | H2O + a trans tetradec-2-enoyl-[acp] <-> an (3R)-3-hydroxymyristoyl-[acp] | intracellular | 4.2.1.59 | - | -
MNXR24130_i | H(+) + a 3-oxo-cis-Δ5-dodecenoyl-[acp] + NADPH <-> a 3R-hydroxy cis Δ5-dodecenoyl-[acp] + NADP(+) | intracellular | 1.1.1.100 | MetaCyc_GH6D_1124_MONOMER | -
MNXR24131_i | a trans-Δ3-cis-Δ5-dodecenoyl-[acp] + H2O <-> a 3R-hydroxy cis Δ5-dodecenoyl-[acp] | intracellular | 4.2.1.59 | - | -
MNXR64011_i | H(+) + a cis,cis-delta13,31-3-oxo-C50:2-[acp] + NADPH <-> a cis,cis-delta13,31-3-hydroxy C50:2-[acp] + NADP(+) | intracellular | 1.1.1.100 | MetaCyc_GH6D_1124_MONOMER | -
MNXR23868_i | H(+) + NADPH + a 3-oxo-octanoyl-[acp] <-> a (R)-3-hydroxyoctanoyl-[acp] + NADP(+) | intracellular | 1.1.1.100 | - | -
MNXR20007_i | H2O + a trans oct-2-enoyl-[acp] <-> a (R)-3-hydroxyoctanoyl-[acp] | intracellular | 4.2.1.59 | - | -
MNXR64037_i | H(+) + a cis,cis-delta9,21-3-oxo-C40:2-[acp] + NADPH <-> a cis,cis-delta9,21-3-hydroxyC40:2-[acp] + NADP(+) | intracellular | 1.1.1.100 | MetaCyc_GH6D_1124_MONOMER | -
MNXR23871_i | H(+) + NADPH + a 3-oxo-decanoyl-[acp] <-> NADP(+) + an (R)-3-hydroxydecanoyl-[acp] | intracellular | 1.1.1.100 | - | -
MNXR20342_i | H2O + a trans-Δ2-decenoyl-[acp] <-> an (R)-3-hydroxydecanoyl-[acp] | intracellular | 4.2.1.59 | - | -
MNXR64025_i | H(+) + a cis,cis-delta17,35-3-oxo-C54:2-[acp] + NADPH <-> a cis,cis-delta17,35-3-hydroxyC54:2-[acp] + NADP(+) | intracellular | 1.1.1.100 | MetaCyc_GH6D_1124_MONOMER | -
MNXR64058_i | H(+) + a cis,cis-delta5,17-3-oxo-C36:2-[acp] + NADPH <-> a cis,cis-delta5,17-3-hydroxyC36:2[acp] + NADP(+) | intracellular | 1.1.1.100 | MetaCyc_GH6D_1124_MONOMER | -
MNXR23874_i | H(+) + NADPH + a 3-oxo-dodecanoyl-[acp] <-> a (R)-3-hydroxydodecanoyl-[acp] + NADP(+) | intracellular | 1.1.1.100 | - | -
MNXR23875_i | H2O + a trans dodec-2-enoyl-[acp] <-> a (R)-3-hydroxydodecanoyl-[acp] | intracellular | 4.2.1.59 | - | -
MNXR64075_i | H(+) + a cis,cis-delta11,23-3-oxo-C42:2-[acp] + NADPH <-> a cis,cis-delta11,23-3-hydroxyC42:2-[acp] + NADP(+) | intracellular | 1.1.1.100 | MetaCyc_GH6D_1124_MONOMER | -
MNXR23861_i | H(+) + NADPH + an acetoacetyl-[acp] <-> NADP(+) + a (R)-3-hydroxybutanoyl-[acp] | intracellular | 1.1.1.100 | MetaCyc_GH6D_1124_MONOMER | -
MNXR20006_i | H2O + a crotonyl-[acp] <-> a (R)-3-hydroxybutanoyl-[acp] | intracellular | 4.2.1.59 | - | -
MNXR37885_i | CO(2) + a 3-oxo-palmitoyl-[acp] + holo-[acyl-carrier protein] <-> a myristoyl-[acp] + a malonyl-[acp] | intracellular | 2.3.1.41 | MetaCyc_GH6D_881_MONOMER | -
MNXR64034_i | a cis-delta11-C30:1-[acp] + a malonyl-[acp] <-> a cis-delta13-3-oxo-C32:1-[acp] + CO(2) + holo-[acyl-carrier protein] | intracellular | 2.3.1.41 | MetaCyc_GH6D_881_MONOMER | -
MNXR64047_i | a cis-delta13-C32:1-[acp] + a malonyl-[acp] <-> a cis-delta15-3-oxo-C34:1-[acp] + CO(2) + holo-[acyl-carrier protein] | intracellular | 2.3.1.41 | MetaCyc_GH6D_881_MONOMER | -
MNXR64038_i | a cis-docos-3-enoyl-[acp] + a malonyl-[acp] <-> a cis-delta5-3-oxo-C24:1-[acp] + CO(2) + holo-[acyl-carrier protein] | intracellular | 2.3.1.41 | MetaCyc_GH6D_881_MONOMER | -
MNXR37884_i | CO(2) + a 3-oxo-myristoyl-[acp] + holo-[acyl-carrier protein] <-> a dodecanoyl-[acp] + a malonyl-[acp] | intracellular | 2.3.1.41 | - | -
MNXR37881_i | CO(2) + a 3-oxo-octanoyl-[acp] + holo-[acyl-carrier protein] <-> a malonyl-[acp] + a hexanoyl-[acp] | intracellular | 2.3.1.41 | - | -
MNXR24531_i | CoA + CO(2) + a 3-oxo-behenoyl-[acp] <-> icosanoyl-CoA(4-) + a malonyl-[acp] | intracellular | 2.3.1.41 | MetaCyc_GH6D_881_MONOMER | -
MNXR37882_i | CO(2) + a 3-oxo-decanoyl-[acp] + holo-[acyl-carrier protein] <-> an octanoyl-[acp] + a malonyl-[acp] | intracellular | 2.3.1.41 | - | -
MNXR23950_i | H(+) + NADH(2-) + a trans oct-2-enoyl-[acp] <-> an octanoyl-[acp] + NAD(+) | intracellular | 1.3.1.9 | - | -
MNXR63794_i | H(+) + an octanoyl-[acp] + malonyl-CoA <-> CoA + CO(2) + a 3-oxo-decanoyl-[acp] | intracellular | 2.3.1.41 | MetaCyc_GH6D_881_MONOMER | -
MNXR63788_i | H(+) + a palmitoyl-[acp] + malonyl-CoA <-> a 3-oxo-stearoyl-[acp] + CoA + CO(2) | intracellular | 2.3.1.41 | MetaCyc_GH6D_881_MONOMER | -
RXN3O-1803 | a palmitoyl-[acp] + a malonyl-[acp] <-> a 3-oxo-stearoyl-[acp] + CO(2) + holo-[acyl-carrier protein] | intracellular | - | - | -
MNXR61508_i | CO(2) + a 3-oxoacyl-[acp] + holo-[acyl-carrier protein] <-> a malonyl-[acp] + acyl-[acyl-carrier protein] | intracellular | 2.3.1.41 | MetaCyc_GH6D_881_MONOMER | -
MNXR47463_i | CO(2) + an acetoacetyl-[acp] + holo-[acyl-carrier protein] <-> acetyl-[acyl-carrier protein] + a malonyl-[acp] | intracellular | 2.3.1.41 | - | -
MNXR37883_i | CO(2) + a 3-oxo-dodecanoyl-[acp] + holo-[acyl-carrier protein] <-> a decanoyl-[acp] + a malonyl-[acp] | intracellular | 2.3.1.41 | - | -
MNXR23951_i | H(+) + NADH(2-) + a trans-Δ2-decenoyl-[acp] <-> a decanoyl-[acp] + NAD(+) | intracellular | 1.3.1.9 | - | -
MNXR63795_i | H(+) + a decanoyl-[acp] + malonyl-CoA <-> CoA + CO(2) + a 3-oxo-dodecanoyl-[acp] | intracellular | 2.3.1.41 | MetaCyc_GH6D_881_MONOMER | -
MNXR63793_i | H(+) + a hexanoyl-[acp] + malonyl-CoA <-> CoA + CO(2) + a 3-oxo-octanoyl-[acp] | intracellular | 2.3.1.41 | MetaCyc_GH6D_881_MONOMER | -
MNXR63796_i | H(+) + a dodecanoyl-[acp] + malonyl-CoA <-> CoA + CO(2) + a 3-oxo-myristoyl-[acp] | intracellular | 2.3.1.41 | MetaCyc_GH6D_881_MONOMER | -
MNXR63792_i | H(+) + a butyryl-[acp] + malonyl-CoA <-> CoA + CO(2) + a 3-oxo-hexanoyl-[acp] | intracellular | 2.3.1.41 | MetaCyc_GH6D_881_MONOMER | -
MNXR37880_i | CO(2) + a 3-oxo-hexanoyl-[acp] + holo-[acyl-carrier protein] <-> a butyryl-[acp] + a malonyl-[acp] | intracellular | 2.3.1.41 | - | -
MNXR23948_i | H(+) + NADH(2-) + a crotonyl-[acp] <-> a butyryl-[acp] + NAD(+) | intracellular | 1.3.1.9 | MetaCyc_GH6D_1119_MONOMER | -
MNXR23949_i | H(+) + NADH(2-) + a trans hex-2-enoyl-[acp] <-> a hexanoyl-[acp] + NAD(+) | intracellular | 1.3.1.9 | - | -
MNXR23952_i | H(+) + NADH(2-) + a trans dodec-2-enoyl-[acp] <-> a dodecanoyl-[acp] + NAD(+) | intracellular | 1.3.1.9 | - | -
MNXR23954_i | H(+) + NADH(2-) + a trans hexadecenoyl-[acp] <-> a palmitoyl-[acp] + NAD(+) | intracellular | 1.3.1.9 | - | -
MNXR37887_i | H2O + a palmitoyl-[acp] <-> H(+) + palmitate + holo-[acyl-carrier protein] | intracellular | 3.1.2.14 | - | -
MNXR64018_i | a cis-delta19-C38:1-[acp] + a malonyl-[acp] <-> a cis-delta21-3-oxo-C40:1-[acp] + CO(2) + holo-[acyl-carrier protein] | intracellular | 2.3.1.41 | - | -
MNXR64033_i | a cis-delta7-C26:1-[acp] + a malonyl-[acp] <-> a cis-delta9-3-oxo-C28:1-[acp] + CO(2) + holo-[acyl-carrier protein] | intracellular | 2.3.1.41 | - | -
acyl-ACP:sn-glycerol-3-phosphate 1-O-acyltransferase | sn-glycerol 3-phosphate(2-) + acyl-[acyl-carrier protein] <-> 1-acyl-sn-glycerol 3-phosphate + holo-[acyl-carrier protein] | intracellular | 2.3.1.15 | MetaCyc_GH6D_527_MONOMER | -
MNXR36778_i | a 3-oxo-cis-vaccenoyl-[acp] + CO(2) + holo-[acyl-carrier protein] <-> a palmitoleoyl-[acp] + a malonyl-[acp] | intracellular | 2.3.1.179 | - | -
MNXR62388_i | a 3-oxo-glutaryl-[acp] methyl ester + CoA + CO(2) <-> a malonyl-[acp] + malonyl-CoA methyl ester | intracellular | 2.3.1.180 | - | -
MNXR37931_i | a cis-Δ3-decenoyl-[acp] + a malonyl-[acp] <-> a 3-oxo-cis-Δ5-dodecenoyl-[acp] + CO(2) + holo-[acyl-carrier protein] | intracellular | - | - | -
MNXR37790_i | a 3-oxo-petroslinoyl-[acp] + CO(2) + holo-[acyl-carrier protein] <-> a Δ4-hexadecenoyl-[acp] + a malonyl-[acp] | intracellular | - | - | -
MNXR20389_i | glycine + a [glycine-cleavage complex H protein] N6-lipoyl-L-lysine <-> a [glycine-cleavage complex H protein] N6-aminomethyldihydrolipoyl-L-lysine + CO(2) | intracellular | 1.4.4.2 | - | -
MNXR24112_i | H(+) + pyruvate + a [pyruvate dehydrogenase E2 protein] N6-lipoyl-L-lysine <-> CO(2) + a [pyruvate dehydrogenase E2 protein] N6-S-acetyldihydrolipoyl-L-lysine | intracellular | 1.2.4.1 | - | -
MNXR62612_i | Thiamine diphosphate + a [pyruvate dehydrogenase E2 protein] N6-S-acetyldihydrolipoyl-L-lysine <-> a [pyruvate dehydrogenase E2 protein] N6-lipoyl-L-lysine + 2-Hydroxyethyl-ThPP | intracellular | - | - | -
MNXR24110_i | H(+) + NADH(2-) + a [pyruvate dehydrogenase E2 protein] N6-lipoyl-L-lysine <-> a [pyruvate dehydrogenase E2 protein] N6-dihydrolipoyl-L-lysine + NAD(+) | intracellular | 1.8.1.4 | - | -
MNXR24111_i | CoA + a [pyruvate dehydrogenase E2 protein] N6-S-acetyldihydrolipoyl-L-lysine <-> a [pyruvate dehydrogenase E2 protein] N6-dihydrolipoyl-L-lysine + acetyl-CoA(4-) | intracellular | 2.3.1.12 | - | -
MNXR61978_i | acetyl-CoA(4-) + MNXM94345_i <-> an acetylated histone + CoA | intracellular | 2.3.1.48 | MetaCyc_GH6D_595_MONOMER | -
MNXR63875_i | a biotinylated [BCCP dimer] + malonyl-CoA <-> a carboxylated-biotinylated [BCCP dimer] + acetyl-CoA(4-) | intracellular | 6.4.1.2 | - | -
MNXR20175_i | H(+) + a carboxylated-biotinylated [BCCP dimer] + ADP + phosphate <-> ATP + bicarbonate + a biotinylated [BCCP dimer] | intracellular | 6.3.4.14 | - | -
MNXR6776_i | oxaloacetate + phosphate <-> bicarbonate + phosphoenolpyruvate | intracellular | 4.1.1.31 | - | -
R07641 | 2 H(+) + carbamoyl phosphate(2-) + 2 ADP + phosphate <-> NH4(+) + 2 ATP + bicarbonate | intracellular | 6.3.4.16, 6.3.5.5 | MetaCyc_GH6D_1047_MONOMER | -
MNXR24226_i | H(+) + NH4(+) <-> NH4(+) | intracellular | - | - | -
pyridoxal 5'-phosphate synthase (glutamine hydrolyzing) | H(+) + pyridoxal 5'-phosphate + 4 H2O + phosphate <-> NH4(+) + D-glyceraldehyde 3-phosphate + D-ribose 5-phosphate | intracellular | 4.3.3.6 | MetaCyc_GH6D_368_MONOMER | -
pyridoxal 5'-phosphate synthase (glutamine hydrolyzing) | H(+) + pyridoxal 5'-phosphate + 3 H2O + L-glutamate + phosphate <-> L-glutamine zwitterion + D-glyceraldehyde 3-phosphate + D-ribose 5-phosphate | intracellular | 4.3.3.6 | MetaCyc_GH6D_368_MONOMER | -
MNXR22800_i | 2 a biotinylated [BCCP monomer] <-> a biotinylated [BCCP dimer] | intracellular | - | - | -
acyl-[acyl-carrier-protein]:NAD+ oxidoreductase | H(+) + NADH(2-) + a trans-2-enoyl-[acyl-carrier protein] <-> NAD(+) + acyl-[acyl-carrier protein] | intracellular | 1.3.1.9 | MetaCyc_GH6D_1119_MONOMER | -
MNXR62045_i | 5 H(+) + NADH(2-) + L-glutamine residue <-> 4 H(+) + an ubiquinol + NAD(+) | intracellular | 1.6.5.3 | MetaCyc_GH6D_230_MONOMER or MetaCyc_GH6D_431_MONOMER or MetaCyc_GH6D_672_MONOMER or MetaCyc_GH6D_805_MONOMER or MetaCyc_GH6D_834_MONOMER or MetaCyc_GH6D_838_MONOMER or MetaCyc_GH6D_839_MONOMER or MetaCyc_GH6D_1363_MONOMER | -
MNXR62271_i | ethanol + L-glutamine residue <-> an ubiquinol + acetaldehyde | intracellular | 1.1.5.5 | MetaCyc_GH6D_250_MONOMER | -
MNXR63912_i | H(+) + NADH(2-) + L-glutamine residue <-> an ubiquinol + NAD(+) | intracellular | 1.6.5.3, 1.6.5.9 | MetaCyc_GH6D_838_MONOMER | -
MNXR63948_i | (S)-dihydroorotate + L-glutamine residue <-> an ubiquinol + orotate | intracellular | 1.3.5.2, 1.3.99.11 | - | -
MNXR9226_i | H2O + cobalt-precorrin-5A <-> H(+) + cobalt-precorrin-5B + acetaldehyde | intracellular | 3.7.1.12 | - | -
MNXR9218_i | 2 H(+) + S-adenosyl-L-homocysteine + cobalt-precorrin-6A <-> S-adenosyl-L-methionine + cobalt-precorrin-5B | intracellular | 2.1.1.195 | - | -
MNXR37817_i | S-adenosyl-L-homocysteine + cobalt-precorrin-5A <-> S-adenosyl-L-methionine + cobalt-precorrin-4 | intracellular | 2.1.1.133 | - | -
MNXR37816_i | H(+) + S-adenosyl-L-methionine + cobalt-precorrin-3 <-> S-adenosyl-L-homocysteine + cobalt-precorrin-4 | intracellular | 2.1.1.131 | - | -
MNXR37815_i | H(+) + S-adenosyl-L-homocysteine + cobalt-precorrin-3 <-> S-adenosyl-L-methionine + cobalt-precorrin-2 | intracellular | 2.1.1.151 | - | -
2-Acetolactate pyruvate-lyase (carboxylating) | pyruvate + 2-Hydroxyethyl-ThPP <-> H(+) + 2-acetyllactate + Thiamine diphosphate | intracellular | 2.2.1.6 | DehaBAV1_0751 or DehaBAV1_0752 | -
MNXR37935_i | a 5,10-methylene-tetrahydrofolate + ATP + L-glutamate <-> a 5,10-methylene-tetrahydrofolate + ADP + phosphate | intracellular | 6.3.2.17 | MetaCyc_GH6D_15_MONOMER | -
MNXR37110_i | ATP + an N10-formyl-tetrahydrofolate + L-glutamate <-> ADP + an N10-formyl-tetrahydrofolate + phosphate | intracellular | 6.3.2.17 | MetaCyc_GH6D_15_MONOMER | -
MNXR22734_i | ADP + an N10-formyl-tetrahydrofolate + phosphate <-> a tetrahydrofolate-glutamate + ATP + formate | intracellular | 6.3.4.3 | MetaCyc_GH6D_649_MONOMER | -
GTP 7,8-8,9-dihydrolase | H2O + GTP <-> H(+) + formate + 7,8-dihydroneopterin 3'-triphosphate(4-) | intracellular | 3.5.4.16 | MetaCyc_GH6D_1050_MONOMER | -
Formyl-L-methionyl peptide amidohydrolase | H2O + formyl-L-methionyl peptide <-> H(+) + formate + methionyl peptide | intracellular | 3.5.1.88 | MetaCyc_GH6D_704_MONOMER | -
glycinamide ribonucleotide transformylase | H(+) + N(2)-formyl-N(1)-(5-phospho-D-ribosyl)glycinamide(2-) + ADP + phosphate <-> ATP + formate + N(1)-(5-phospho-D-ribosyl)glycinamide(1-) | intracellular | 2.1.2.- | - | -
MNXR37108_i | a tetrahydrofolate-glutamate + ATP + L-glutamate <-> a tetrahydrofolate-glutamate + ADP + phosphate | intracellular | 6.3.2.17 | MetaCyc_GH6D_15_MONOMER | -
MNXR22733_i | 5,10-methenyl-tetrahydropteroyl-[γ-Glu](n) + H2O <-> an N10-formyl-tetrahydrofolate | intracellular | 3.5.4.9 | MetaCyc_GH6D_646_MONOMER | -
MNXR22215_i | 2 Fe(2+) + 2 dioxygen <-> 2 Fe(3+) + 2 superoxide | intracellular | - | - | -
MNXR26753_i | 2 plastoquinol-9 + dioxygen <-> 2 plastoquinone-9 + 2 H2O + 4 hnu | intracellular | 1.10.3.9 | MetaCyc_GH6D_838_MONOMER | -
MNXR20784_i | H(+) + canavaninosuccinate + diphosphate(3-) + AMP <-> O-ureidohomoserine + ATP + L-aspartate(1-) | intracellular | 6.3.4.5 | MetaCyc_GH6D_1107_MONOMER | -
MNXR63196_i | 2 H(+) + diphosphate(3-) + AMP + a [tRNAIle2]-2-lysidine34 <-> a [tRNAIle2]-cytidine34 + ATP + L-lysinium(1+) | intracellular | 6.3.4.19 | MetaCyc_GH6D_1267_MONOMER | -
MNXR36946_i | H2O + ribonucleoside triphosphate <-> H(+) + diphosphate(3-) + a nucleoside monophosphate | intracellular | 3.6.1.19 | MetaCyc_GH6D_1071_MONOMER | -
MNXR61655_i | H2O + a RNA-DNA hybrid <-> DNA + a nucleoside monophosphate | intracellular | 3.1.26.4 | MetaCyc_GH6D_724_MONOMER | -
MNXR38001_i | a tRNA precursor with a 5' extension and a short 3' extension <-> a tRNA precursor with a 5' extension + a nucleoside monophosphate | intracellular | 3.1.13.5 | - | -
MNXR24308_i | a tRNA precursor with a 5' extension <-> a single-stranded RNA + an uncharged tRNA | intracellular | 3.1.26.5 | - | -
MNXR19663_i | RNase III mRNA processing substrate <-> RNase III processing product mRNA + 2 a single-stranded RNA | intracellular | 3.1.26.3 | MetaCyc_GH6D_942_MONOMER | -
MNXR19665_i | a tRNA precursor with a 5' extension and a short 3' extension <-> a single-stranded RNA + a tRNA precursor with a short 3' extension | intracellular | 3.1.26.5 | MetaCyc_GH6D_959_MONOMER | -
MNXR38002_i | a tRNA precursor with a short 3' extension <-> an uncharged tRNA + a nucleoside monophosphate | intracellular | 3.1.13.5 | - | -
MNXR38000_i | ribonucleoside diphosphate + an uncharged tRNA <-> a tRNA precursor with a short 3' extension + phosphate | intracellular | 2.7.7.56 | MetaCyc_GH6D_1136_MONOMER | -
MNXR37944_i | a tRNA precursor with a 5' extension and a long 3' trailer <-> a tRNA precursor with a 5' extension + a nucleoside monophosphate | intracellular | 3.1.13.1 | - | -
MNXR37999_i | ribonucleoside diphosphate + a tRNA precursor with a 5' extension <-> a tRNA precursor with a 5' extension and a short 3' extension + phosphate | intracellular | 2.7.7.56 | MetaCyc_GH6D_1136_MONOMER | -
MNXR24313_i | a polycistronic tRNA precursor <-> a tRNA precursor with a 5' extension and a short 3' extension + a polycistronic tRNA precursor | intracellular | 3.1.26.12 | - | -
MNXR37998_i | a tRNA precursor with a 5' extension and a long 3' trailer <-> a tRNA precursor with a 5' extension and a short 3' extension + a nucleoside monophosphate | intracellular | 3.1.13.1 | MetaCyc_GH6D_888_MONOMER | -
MNXR24306_i | a polycistronic tRNA precursor <-> a polycistronic tRNA precursor + a tRNA precursor with a 5' extension and a long 3' trailer | intracellular | 3.1.26.12 | - | -
MNXR61646_i | H2O + DNA <-> a double stranded DNA with 5'-terminal phosphate | intracellular | 3.1.21.4, 3.1.21.5 | MetaCyc_GH6D_83_MONOMER | -
Deoxynucleoside triphosphate:DNA deoxynucleotidyltransferase | 2'-deoxyribonucleoside triphosphate + DNA <-> diphosphate(3-) + DNA | intracellular | 2.7.7.31, 2.7.7.49, 2.7.7.7 | MetaCyc_GH6D_44_MONOMER or MetaCyc_GH6D_191_MONOMER or MetaCyc_GH6D_10_MONOMER or MetaCyc_GH6D_519_MONOMER or MetaCyc_GH6D_568_MONOMER or MetaCyc_GH6D_1072_MONOMER or MetaCyc_GH6D_1238_MONOMER or MetaCyc_GH6D_1308_MONOMER | -
MNXR36914_i | DNA + 2,6-diamino-5-formamido-4-hydroxypyrimidine <-> a DNA containing ring-opened 7-methylguanine + H2O | intracellular | 3.2.2.23 | MetaCyc_GH6D_1236_MONOMER | -
diphosphate phosphohydrolase | H(+) + 2 phosphate <-> diphosphate(3-) + H2O | intracellular | 3.6.1.1 | MetaCyc_GH6D_355_MONOMER or MetaCyc_GH6D_710_MONOMER or MetaCyc_GH6D_728_MONOMER | -
MNXR63935_i | Dimethylallyl diphosphate + polynucleotide <-> diphosphate(3-) + a tRNA containing N6-dimethylallyladenosine | intracellular | 2.5.1.75 | MetaCyc_GH6D_686_MONOMER | -
MNXR14612_i | diphosphate(3-) + RNA <-> RNA + ribonucleoside triphosphate | intracellular | 2.7.7.48, 2.7.7.6 | MetaCyc_GH6D_588_MONOMER or MetaCyc_GH6D_487_MONOMER or MetaCyc_GH6D_587_MONOMER | -
MNXR17217_i | RNA + ribonucleoside diphosphate <-> RNA + phosphate | intracellular | 2.7.7.56, 2.7.7.8 | MetaCyc_GH6D_888_MONOMER or MetaCyc_GH6D_1136_MONOMER | -
ATP:nucleoside-diphosphate phosphotransferase | H(+) + ATP + ribonucleoside diphosphate <-> ribonucleoside triphosphate + ADP | intracellular | 2.7.4.6 | MetaCyc_GH6D_380_MONOMER | -
MNXR62071_i | ATP + messenger RNA <-> diphosphate(3-) + messenger RNA | intracellular | 2.7.7.19 | MetaCyc_GH6D_319_MONOMER or MetaCyc_GH6D_395_MONOMER | -
MNXR63860_i | H(+) + MoO2-molybdopterin cofactor + GTP <-> diphosphate(3-) + Mo(VI)-molybdopterin guanine dinucleotide | intracellular | 2.7.7.77 | MetaCyc_GH6D_273_MONOMER | -
MNXR63945_i | H(+) + diphosphate(3-) + GTP <-> H(+) + guanosine 3'-diphosphate 5'-triphosphate + H2O | intracellular | 3.1.7.2 | MetaCyc_GH6D_5_MONOMER | -
MNXR24304_i | diphosphate(3-) + AMP + MONOMER0-4166 + phosphate <-> carbamoyl phosphate(2-) + EG10487-MONOMER + ATP | intracellular | 2.1.3.- | MetaCyc_GH6D_1278_MONOMER | -
MNXR20176_i | a biotinylated [BCCP monomer] + diphosphate(3-) + AMP <-> a [biotin-carboxyl-carrier protein monomer] + ATP + biotin | intracellular | 6.3.4.15 | MetaCyc_GH6D_791_MONOMER | -
hydrogen:2-(2,3-dihydropentaprenyloxy)phenazine oxidoreductase | methanophenazine + H2 <-> dihydromethanophenazine | intracellular | 1.12.2.-, 1.12.98.3 | MetaCyc_GH6D_596_MONOMER or MetaCyc_GH6D_597_MONOMER | -
MNXR63898_i | 2 H(+) + H2 + a menaquinone <-> 2 H(+) + a menaquinol | intracellular | 1.12.99.6 | MetaCyc_GH6D_262_MONOMER or MetaCyc_GH6D_261_MONOMER | -
MNXR63934_i | protoporphyrinogen(2-) + 3 a menaquinone <-> 3 a menaquinol + Protoporphyrin | intracellular | 1.3.5.3 | - | -
MNXR52112_i | succinate(2-) + a menaquinone <-> a menaquinol + fumarate(2-) | intracellular | 1.3.5.4 | MetaCyc_GH6D_1230_MONOMER | -
MNXR22505_i | L-canavanine + fumarate(2-) <-> canavaninosuccinate | intracellular | 4.3.2.1 | MetaCyc_GH6D_1108_MONOMER | -
MNXR21031_i | (5-hydroxyindol-3-yl)acetaldehyde + L-cysteine zwitterion <-> 5-hydroxyindole thiazolidine carboxylate + H2O | intracellular | - | - | -
(R)-2-hydroxybutane-1,2,4-tricarboxylate hydro-lyase [(1R,2S)-1-hydroxybutane-1,2,4-tricarboxylate-forming] | (1R,2S)-homoisocitrate <-> (2R)-homocitrate | intracellular | 4.2.1.114 | DehaBAV1_0425 or DehaBAV1_0426 | -
3-isopropylmalate dehydratase | (2S)-2-isopropylmalate(2-) <-> (2R,3S)-3-isopropylmalate(2-) | intracellular | 4.2.1.33 | DehaBAV1_0747 or DehaBAV1_0746 or MetaCyc_GH6D_433_MONOMER or MetaCyc_GH6D_434_MONOMER or MetaCyc_GH6D_769_MONOMER or MetaCyc_GH6D_770_MONOMER | -
MNXR49336_i | peptidylproline (ω = 180) <-> peptidylproline (ω = 0) | intracellular | 5.2.1.8 | MetaCyc_GH6D_1089_MONOMER | -
MNXR62102_i | ATP + cob(I)yrinate a,c-diamide <-> adenosylcob(III)yrinate a,c-diamide + triphosphate(4-) | intracellular | 2.5.1.17 | MetaCyc_GH6D_1003_MONOMER or MetaCyc_GH6D_1069_MONOMER | -
MNXR24190_i | a 3' half-tRNA molecule with a hydroxyl on its 5' end <-> a ligated tRNA | intracellular | 6.5.1.- | MetaCyc_GH6D_1300_MONOMER | -
MNXR19579_i | H(+) + a protein N-phospho-L-histidine + ADP <-> ATP + a [protein]-L-histidine | intracellular | 2.7.13.3 | MetaCyc_GH6D_178_MONOMER or MetaCyc_GH6D_291_MONOMER or MetaCyc_GH6D_298_MONOMER or MetaCyc_GH6D_238_MONOMER or MetaCyc_GH6D_607_MONOMER or MetaCyc_GH6D_973_MONOMER | -
MNXR9193_i | a tRNA pseudouridine32 <-> a tRNA uridine32 | intracellular | 5.4.99.28 | MetaCyc_GH6D_1223_MONOMER | -
MNXR9197_i | a 23S rRNA pseudouridine2457 <-> a 23S rRNA uridine2457 | intracellular | 5.4.99.20 | MetaCyc_GH6D_1223_MONOMER | -
MNXR9199_i | a pseudouridine2605 in 23S rRNA <-> a 23S rRNA uridine2605 | intracellular | 5.4.99.22 | MetaCyc_GH6D_733_MONOMER or MetaCyc_GH6D_1223_MONOMER | -
MNXR21745_i | a 23S rRNA pseudouridine955/2504/2580 <-> a 23S rRNA uridine955/2504/2580 | intracellular | 5.4.99.24 | MetaCyc_GH6D_1223_MONOMER | -
MNXR9198_i | a 23S rRNA pseudouridine2604 <-> a uridine2604 in 23S rRNA | intracellular | 5.4.99.21 | MetaCyc_GH6D_1223_MONOMER | -
MNXR21744_i | a 23S rRNA pseudouridine1911/1915/1917 <-> a 23S rRNA uridine1911/1915/1917 | intracellular | 5.4.99.23 | MetaCyc_GH6D_1223_MONOMER | -
MNXR63871_i | ADP + single-stranded DNA + phosphate <-> a supercoiled duplex DNA + ATP | intracellular | - | MetaCyc_GH6D_1043_MONOMER or MetaCyc_GH6D_1115_MONOMER | -
Acyl phosphate phosphohydrolase | H(+) + fatty acid anion + phosphate <-> acyl monophosphate + H2O | intracellular | 3.6.1.7 | MetaCyc_GH6D_944_MONOMER | -
MNXR24138_i | a DNA containing a apyrimidinic site <-> a damaged DNA pyrimidine | intracellular | 4.2.99.18 | MetaCyc_GH6D_844_MONOMER | -
MNXR20028_i | a 3'-terminal unsaturated sugar + a 5'-phosphopolynucleotide <-> a DNA containing abasic site | intracellular | 4.2.99.18 | MetaCyc_GH6D_844_MONOMER | -
MNXR61737_i | a DNA containing pyrimidine dimer + H2O <-> a DNA containing abasic site | intracellular | 3.2.2.17 | MetaCyc_GH6D_551_MONOMER | -
3'-Ribonucleotide phosphohydrolase | H2O + nucleoside 3'-phosphate <-> ribonucleoside + phosphate | intracellular | 3.1.3.31, 3.1.3.6 | MetaCyc_GH6D_741_MONOMER | -
MNXR61609_i | H(+) + a purine diphosphate + adenosylcobinamide phosphate(1-) <-> a purine triphosphate + adenosylcobinamide | intracellular | 2.7.1.156 | MetaCyc_GH6D_638_MONOMER | -
MNXR61842_i | H(+) + adenosylcobinamide + ADP + phosphate <-> 1-amino-propan-2-ol + ATP + adenosylcobyrate | intracellular | 6.3.1.10 | MetaCyc_GH6D_633_MONOMER or MetaCyc_GH6D_1002_MONOMER | -
MNXR11325_i | H(+) + GMP(3-) + adenosylcobalamin 5'-phosphate <-> adenosylcobinamide-GDP + alpha-ribazole 5'-phosphate(2-) | intracellular | 2.7.8.26 | MetaCyc_GH6D_636_MONOMER | -
MNXR19655_i | DNA combined with exogenous DNA to form a recombinational junction <-> resolution of recombinational junction formation of two intact strands | intracellular | 3.1.22.4 | MetaCyc_GH6D_48_MONOMER or MetaCyc_GH6D_428_MONOMER or MetaCyc_GH6D_589_MONOMER | -
MNXR63873_i | single-stranded DNA <-> a short RNA Segment | intracellular | 2.7.7.- | MetaCyc_GH6D_535_MONOMER | -
MNXR61873_i | H2O + N-substituted aminoacyl-tRNA <-> an N-substituted amino acid + polynucleotide | intracellular | 3.1.1.29 | MetaCyc_GH6D_579_MONOMER | -
MNXR62606_i | H2O + Asn-tRNA(Asn) <-> 2 H(+) + L-asparagine zwitterion + tRNA(Asn) | intracellular | 3.1.1.29 | MetaCyc_GH6D_579_MONOMER | -
MNXR48354_i | a tRNA pseudouridine38-40 <-> a tRNA uridine38-40 | intracellular | 5.4.99.12 | MetaCyc_GH6D_899_MONOMER or MetaCyc_GH6D_489_MONOMER | -
MNXR19648_i | an AP(apurinic or apyrimidinic) site created by glycosylic bond cleavage <-> AP site removed from DNA | intracellular | 3.1.21.2 | MetaCyc_GH6D_378_MONOMER | -
MNXR55552_i | H(+) + guanosine 3',5'-bis(diphosphate) + AMP <-> ATP + GDP(2-) | intracellular | 2.7.6.5 | MetaCyc_GH6D_5_MONOMER | -
MNXR61585_i | H(+) + 1-phosphatidyl-myo-inositol 2-mannose + GDP(2-) <-> a 1-phosphatidyl-1D-myo-inositol + GDP-alpha-D-mannose | intracellular | 2.4.1.57 | MetaCyc_GH6D_896_MONOMER | -
MNXR63988_i | H2O + dGDP + an oxidized NrdH glutaredoxin-like protein <-> GDP(2-) + a reduced NrdH glutaredoxin-like protein | intracellular | 1.17.4.- | - | -
MNXR62119_i | CDP + an oxidized NrdH glutaredoxin-like protein <-> H2O + dCDP + a reduced NrdH glutaredoxin-like protein | intracellular | 1.17.4.- | - | -
MNXR63986_i | UDP + a reduced NrdH glutaredoxin-like protein <-> H2O + dUDP + an oxidized NrdH glutaredoxin-like protein | intracellular | 1.17.4.- | - | -
MNXR63987_i | H2O + dADP + an oxidized NrdH glutaredoxin-like protein <-> ADP + a reduced NrdH glutaredoxin-like protein | intracellular | 1.17.4.- | - | -
MNXR19906_i | cleaved repressor LexA <-> repressor LexA | intracellular | 3.4.21.88 | MetaCyc_GH6D_1434_MONOMER | -
MNXR61838_i | ATP + double-stranded DNA <-> a negatively supercoiled DNA + ADP + phosphate | intracellular | 5.99.1.3 | MetaCyc_GH6D_4_MONOMER or MetaCyc_GH6D_1424_MONOMER | -
MNXR20040_i | a negatively supercoiled DNA <-> a relaxed DNA | intracellular | 5.99.1.2 | MetaCyc_GH6D_661_MONOMER | -
MNXR20037_i | a cis-Δ3-decenoyl-[acp] <-> a trans-Δ2-decenoyl-[acp] | intracellular | 5.3.3.14 | - | -
MNXR2316_i | (6R)-5,10-methenyltetrahydrofolate + ADP + phosphate <-> (6S)-5-formyltetrahydrofolate(2-) + ATP | intracellular | 6.3.3.2 | - | -
MNXR24139_i | an AP(apurinic or apyrimidinic) site created by glycosylic bond cleavage <-> a damaged DNA (purine or pyrimidine) | intracellular | 3.2.2.23 | MetaCyc_GH6D_1236_MONOMER | -
MNXR9339_i | H2O + adenosylcobalamin 5'-phosphate <-> adenosylcobalamin + phosphate | intracellular | 3.1.3.73 | MetaCyc_GH6D_637_MONOMER | -
MNXR20180_i | crotonoyl-CoA(4-) + a reduced electron-transfer flavoprotein <-> an oxidized electron-transfer flavoprotein + butanoyl-CoA | intracellular | 1.3.8.1 | - | -
MNXR61623_i | acetoacetate + butanoyl-CoA <-> butyrate + acetoacetyl-CoA | intracellular | 2.8.3.9 | - | -
MNXR63856_i | sn-glycerol 1-phosphate(2-) + a diacylglycerol prolipoprotein <-> a prolipoprotein + sn-glycerol 3-phosphate(2-) | intracellular | - | MetaCyc_GH6D_884_MONOMER | -
RXN-13805 | hexadecanedioyl-CoA: C37H60N7O19P3S + sn-glycerol 3-phosphate(2-) <-> CoA + 1-C16:0-DCA-2-LPA: C19H35O9P | intracellular | - | MetaCyc_GH6D_527_MONOMER | -
MNXR20666_i | H2O + a protein-L-tyrosine phosphate <-> a [protein]-L-tyrosine + phosphate | intracellular | 3.1.3.48 | MetaCyc_GH6D_231_MONOMER | -
BIOMASS_REACTION | glycine + L-tyrosine zwitterion + L-aspartate(1-) + L-lysinium(1+) + L-threonine zwitterion + L-isoleucine zwitterion + L-leucine zwitterion + L-valine zwitterion + L-argininium(1+) + L-asparagine zwitterion + glutamate(1-) + L-glutamine zwitterion + L-proline + L-histidine zwitterion + L-alanine zwitterion + L-serine + L-cysteine zwitterion + L-methionine zwitterion + L-phenylalanine + L-tryptophan zwitterion + AMP + GMP(3-) + CMP + UMP(2-) + dAMP + dGMP(2-) + dCMP(2-) + dTMP + glycogen + ATP -> ADP + phosphate + biomass | biomass | - | - | -
MNXR20759_i | H(+) + 5-(methylsulfanyl)-2,3-dioxopentyl phosphate(2-) <-> 5-(methylsulfanyl)-2,3-dioxopentyl phosphate(2-) | intracellular | 5.3.2.5 | - | -